Fatty acid oxidation in Acinetobacter calcoaceticus TG19585
Subsystem of AGORA2 Acinetobacter calcoaceticus TG19585, a genome-scale metabolic model of Acinetobacter calcoaceticus TG19585, version 2.01. It holds 21 reactions and 33 genes.

reaction | equation | compartment | EC | gene rule | PMID
acetyl-CoA C-acyltransferase (butanoyl-CoA) (r) | Acetyl-CoA + Butanoyl-CoA <-> 3-Oxohexanoyl-CoA + CoA | cytosol | 2.3.1.16 | (B789_RS0118015 or B789_RS0116140 or B789_RS0104440 or B789_RS0117970 or B789_RS0107625) or (WP_017389827.1 or WP_017389356.1 or WP_017389015.1 or WP_017389833.1 or WP_017388164.1 or WP_017389583.1 or B789_RS0107625 or B789_RS0105345 or B789_RS0104440 or B789_RS0118015 or B789_RS0116140 or B789_RS0117970 or B789_RS0114370) | -
acetyl-CoA C-acyltransferase (hexanoyl-CoA) (r) | Acetyl-CoA + Hexanoyl-CoA (n-C6:0CoA) <-> 3-Oxooctanoyl-CoA + CoA | cytosol | 2.3.1.16 | B789_RS0104440 or B789_RS0116140 or B789_RS0118015 or B789_RS0117970 or B789_RS0107625 | -
acetyl-CoA C-acyltransferase (octanoyl-CoA) (r) | Acetyl-CoA + Octanoyl-CoA (n-C8:0CoA) <-> 3-Oxodecanoyl-CoA + CoA | cytosol | 2.3.1.16 | B789_RS0107625 or B789_RS0104440 or B789_RS0116140 or B789_RS0118015 or B789_RS0117970 | -
acetyl-CoA C-acyltransferase (decanoyl-CoA) (r) | Acetyl-CoA + Decanoyl-CoA (n-C10:0CoA) <-> 3-Oxododecanoyl-CoA + CoA | cytosol | 2.3.1.16 | B789_RS0117970 or B789_RS0118015 or B789_RS0116140 or B789_RS0104440 or B789_RS0107625 | -
acetyl-CoA C-acyltransferase (dodecanoyl-CoA) (r) | Acetyl-CoA + Dodecanoyl-CoA (n-C12:0CoA) <-> 3-Oxotetradecanoyl-CoA + CoA | cytosol | 2.3.1.16 | B789_RS0107625 or B789_RS0117970 or B789_RS0104440 or B789_RS0116140 or B789_RS0118015 | -
acetyl-CoA C-acyltransferase (tetradecanoyl-CoA) (r) | Acetyl-CoA + Tetradecanoyl-CoA (n-C14:0CoA) <-> 3-oxopalmitoyl-CoA(4-) + CoA | cytosol | 2.3.1.16 | B789_RS0107625 or B789_RS0117970 or B789_RS0104440 or B789_RS0116140 or B789_RS0118015 | -
Acetyl Coenzyme A Carboxylase | Acetyl-CoA + ATP + Bicarbonate -> ADP + H+ + Malonyl-CoA + phosphate | cytosol | 6.4.1.2 | WP_017388622.1 | -
Malonyl Coenzyme A-Acp Transacylase | acyl carrier protein + Malonyl-CoA <-> CoA + Malonyl-[acyl-carrier protein] | cytosol | 2.3.1.85 | B789_RS0114775 or B789_RS0110315 or fabD | -
Acylcoa Hydrolase, Cis, Cis-11, 14-Eicosadienoyl Coenzyme A | cis,cis-11,14-eicosadienoyl-CoA + H2O -> CoA + Cis,Cis-11,14-Eicosadienoic Acid + H+ | cytosol | - | B789_RS0100390 or WP_017387682.1 | -
(13Z,16Z)-Docosadi-13,16-enoyl-CoA hydrolase | (13Z,16Z)-Docosadi-13,16-enoyl-CoA + H2O <-> CoA + 13,16-Docosadienoic acid + 2 H+ | cytosol | - | B789_RS0100390 or WP_017387682.1 | -
fatty-acyl-ACP hydrolase | H2O + Octanoyl-ACP (n-C8:0ACP) -> acyl carrier protein + H+ + octanoate (n-C8:0) | cytosol | 3.1.2.21 | B789_RS0100390 or WP_017387682.1 | -
Acetyl Coenzyme A Acp Transacylase | acyl carrier protein + Acetyl-CoA <-> Acetyl-ACP + CoA | cytosol | 2.3.1.38 | unknown gene and B789_RS0112295 | -
fatty-acyl-ACP hydrolase | Decanoyl-ACP (n-C10:0ACP) + H2O <-> acyl carrier protein + caprate + H+ | cytosol | - | WP_017387682.1 or B789_RS0100390 | -
(3S)-3-Hydroxyacyl-CoA:NAD+ oxidoreductase | (S)-3-Hydroxyacyl-CoA + NAD+ <-> 3-Oxoacyl-CoA + H+ + NADH | cytosol | - | B789_RS0114375 or WP_017389834.1 or WP_017389306.1 or WP_017389162.1 or B789_RS0114025 or WP_017389357.1 or B789_RS0118020 or B789_RS0103910 or B789_RS0107620 | -
(S)-3-Hydroxybutanoyl-CoA:NADP+ oxidoreductase | 3-Hydroxybutanoyl-CoA + NADP+ <-> Acetoacetyl-CoA + 2 H+ + NADPH | cytosol | - | B789_RS0114375 | -
Palmitoyl Coenzyme A Hydrolase | clupanodonyl CoA + H2O -> clupanodonic acid + CoA + H+ | cytosol | 3.1.2.2 | WP_017387682.1 or B789_RS0100390 | -
Palmitoyl Coenzyme A Hydrolase | 11Z,14Z,17Z-Eicosatrienoyl Coenzyme A + H2O -> 11,14,17-Eicosatrienoic acid + CoA + H+ | cytosol | 3.1.2.2 | WP_017387682.1 or B789_RS0100390 | -
Palmitoyl Coenzyme A Hydrolase | adrenyl coenzyme A + H2O -> adrenic acid + CoA + H+ | cytosol | 3.1.2.2 | B789_RS0100390 or WP_017387682.1 | -
(R)-10-Hydroxystearate 10-hydro-lyase | (R)-10-Hydroxystearate <-> H2O + octadecenoate (n-C18:1) | cytosol | - | B789_RS0100815 | -
Palmitoyl-CoA:retinol O-acyltransferase | O2 + Palmitoyl-CoA (n-C16:0CoA) + All-trans-Retinol -> Retinyl Palmitate + CoA + H2O | cytosol | - | B789_RS0106705 or WP_017388411.1 | -
(5-Glutamyl)-Peptide:Amino-Acid 5-Glutamyltransferase Arachidonic Acid Metabolism | H2O + leukotriene C4(2-) <-> L-glutamate + Leukotriene D4 | cytosol | 3.4.19.14 | WP_017388647.1 | -

Genes: B789_RS0118015, B789_RS0116140, B789_RS0104440, B789_RS0117970, B789_RS0107625, WP_017389827.1, WP_017389356.1, WP_017389015.1, WP_017389833.1, WP_017388164.1, WP_017389583.1, B789_RS0105345, B789_RS0114370, WP_017388622.1, B789_RS0112295, B789_RS0100390, WP_017387682.1, B789_RS0114375, WP_017389834.1, WP_017389306.1, WP_017389162.1, B789_RS0114025, WP_017389357.1, B789_RS0118020, B789_RS0103910, B789_RS0107620, B789_RS0100815, B789_RS0114775, B789_RS0110315, fabD, B789_RS0106705, WP_017388411.1, WP_017388647.1